Fatty acid biosynthesis in an organism or community that the file does not name
Subsystem of SsalmonicidaATCC50377 (maureencarey/paradigm), a genome-scale metabolic model of an organism or community that the file does not name. It holds 16 reactions and 2 genes.
The model file names no subsystems; reactions are grouped by the subsystem or pathway that their identifiers have in BiGG, VMH, KEGG or MetaCyc, so a group may be only a fragment of its pathway.

reaction | equation | compartment | EC | gene rule | PMID
FACOAL182: Fatty acid  CoA ligase  octadecynoate | ATP + Coenzyme A + Octadecadienoate n C182 → AMP + Octadecynoyl CoA n C182CoA + Diphosphate | cytoplasm | - | SS50377_17341-t26_1-p1 | -
3OAR181_1c: 3-oxoacyl-[acyl-carrier-protein] reductase ((11Z)-n-C18:1) | 3-oxo-cis-vacc-11-enoyl-[acyl-carrier protein] + Nicotinamide adenine dinucleotide phosphate - reduced → (R)-3-hydroxy-cis-vacc-11-enoyl-[acyl-carrier protein] + Nicotinamide adenine dinucleotide phosphate | cytoplasm | 1.1.1.100 | SS50377_18628-t26_1-p1 | -
3OAS120_1c: 3-oxoacyl-[acyl-carrier-protein] synthase (n-C12:0) | Decanoyl-ACP (n-C10:0ACP) + Malonyl-[acyl-carrier protein] → 3-Oxododecanoyl-[acyl-carrier protein] + Acyl carrier protein + CO2 | cytoplasm | 2.3.1.86 | SS50377_18628-t26_1-p1 | -
3OAS160_1c: 3-oxoacyl-[acyl-carrier-protein] synthase (n-C16:0) | Malonyl-[acyl-carrier protein] + Myristoyl-ACP (n-C14:0ACP) → 3-Oxohexadecanoyl-[acyl-carrier protein] + Acyl carrier protein + CO2 | cytoplasm | 2.3.1.86 | SS50377_18628-t26_1-p1 | -
3OAS100_1c: 3-oxoacyl-[acyl-carrier-protein] synthase (n-C10:0) | Malonyl-[acyl-carrier protein] + Octanoyl-ACP (n-C8:0ACP) → 3-Oxodecanoyl-[acyl-carrier protein] + Acyl carrier protein + CO2 | cytoplasm | 2.3.1.86 | SS50377_18628-t26_1-p1 | -
3OAS180_1c: 3-oxoacyl-[acyl-carrier-protein] synthase (n-C18:0) | Malonyl-[acyl-carrier protein] + Palmitoyl-ACP (n-C16:0ACP) → 3-Oxooctadecanoyl-[acyl-carrier protein] + Acyl carrier protein + CO2 | cytoplasm | 2.3.1.41 | SS50377_18628-t26_1-p1 | -
3OAS60_1c: 3-oxoacyl-[acyl-carrier-protein] synthase (n-C6:0) | Butyryl-ACP (n-C4:0ACP) + Malonyl-[acyl-carrier protein] → 3-Oxohexanoyl-[acyl-carrier protein] + Acyl carrier protein + CO2 | cytoplasm | 2.3.1.86 | SS50377_18628-t26_1-p1 | -
3OAS80_1c: 3-oxoacyl-[acyl-carrier-protein] synthase (n-C8:0) | Hexanoyl-ACP (n-C6:0ACP) + Malonyl-[acyl-carrier protein] → 3-Oxooctanoyl-[acyl-carrier protein] + Acyl carrier protein + CO2 | cytoplasm | 2.3.1.86 | SS50377_18628-t26_1-p1 | -
3OAS140_1c: 3-oxoacyl-[acyl-carrier-protein] synthase (n-C14:0) | Dodecanoyl-ACP (n-C12:0ACP) + Malonyl-[acyl-carrier protein] → 3-Oxotetradecanoyl-[acyl-carrier protein] + Acyl carrier protein + CO2 | cytoplasm | 2.3.1.86 | SS50377_18628-t26_1-p1 | -
KAS14_1c: Beta-ketoacyl-ACP synthase | Acetyl-ACP + Malonyl-[acyl-carrier protein] → Acyl carrier protein + Acetoacetyl-ACP + CO2 | cytoplasm | 2.3.1.-, 2.3.1.180, 2.3.1.41, 2.3.1.179, 2.3.1.85, 2.3.1.86 | SS50377_18628-t26_1-p1 | -
3OAR40_1c: 3-oxoacyl-[acyl-carrier-protein] reductase (n-C4:0) | Acetoacetyl-ACP + H+ + Nicotinamide adenine dinucleotide phosphate - reduced → (R)-3-Hydroxybutanoyl-[acyl-carrier protein] + Nicotinamide adenine dinucleotide phosphate | cytoplasm | 2.3.1.-, 2.3.1.86, 1.1.1.100, 2.3.1.85 | SS50377_18628-t26_1-p1 | -
3HAD40_2: 3-hydroxyacyl-[acyl-carrier-protein] dehydratase (n-C4:0) | (R)-3-Hydroxybutanoyl-[acyl-carrier protein] → But-2-enoyl-[acyl-carrier protein] + H2O | cytoplasm | - | - | -
PLDPC_STC_LNA_c: Phospholipase D (18:0/18:2(9Z,12Z)) (phosphatidylcholine) | H2O + Phosphatidylcholine(18:0/18:2(9Z,12Z)) → Choline + H+ + 1-octadecanoyl-2-9,12-octadecadienoyl-sn-glycerol-3-phosphate | cytoplasm | - | - | -
PLA2PC_EPA_EPA_c: Phospholipase A2 (20:5(5Z,8Z,11Z,14Z,17Z)/20:5(5Z,8Z,11Z,14Z,17Z)) (phosphatidylcholine) | H2O + Phosphatidylcholine(20:5(5Z,8Z,11Z,14Z,17Z)/20:5(5Z,8Z,11Z,14Z,17Z)) → 1-20:5(5Z,8Z,11Z,14Z,17Z)-2-lysophosphatidylcholine + H+ + Timnodonic acid C20:5, n-3 | cytoplasm | - | - | -
PLA2PE_EPA_EPA_c: Phospholipase A2 (20:5(5Z,8Z,11Z,14Z,17Z)/20:5(5Z,8Z,11Z,14Z,17Z)) (phosphatidylethanolamine) | H2O + Phosphatidylethanolamine(20:5(5Z,8Z,11Z,14Z,17Z)/20:5(5Z,8Z,11Z,14Z,17Z)) → 1-20:5(5Z,8Z,11Z,14Z,17Z)-2-lysophosphatidylethanolamine + H+ + Timnodonic acid C20:5, n-3 | cytoplasm | - | - | -
PLA2PC_STC_LNA_c: Phospholipase A2 (18:0/18:2(9Z,12Z)) (phosphatidylcholine) | H2O + Phosphatidylcholine(18:0/18:2(9Z,12Z)) → 1-18:0-2-lysophosphatidylcholine + H+ + Linoleic acid (all cis C18:2) n-6 | cytoplasm | - | - | -

Genes: SS50377_17341-t26_1-p1, SS50377_18628-t26_1-p1